EMBL GEMs Burkholderia cepacia ATCC 25416 UCB 717: Histidine metabolism
Organism: Burkholderia cepacia ATCC 25416 UCB 717
17 reactions and 21 genes.
The model file names no subsystems; reactions are grouped by the subsystem or pathway that their identifiers have in BiGG, VMH, KEGG or MetaCyc, so a group may be only a fragment of its pathway.

1. Allantoate amidinohydrolase  reversible (ALLTAHr), EC 3.5.3.4
   Allantoate + H2O <=> (-)-Ureidoglycolate + Urea  (cytosol)
   Genes: WP_027787130.1

2. Phosphoribosylpyrophosphate synthetase (PRPPS), EC 2.7.6.1
   ATP + Alpha-D-Ribose 5-phosphate <=> AMP + H+ + 5-Phospho-alpha-D-ribose 1-diphosphate  (cytosol)
   Genes: BURCE16_RS15235

3. ATP phosphoribosyltransferase (ATPPRT), EC 2.4.2.17
   ATP + 5-Phospho-alpha-D-ribose 1-diphosphate => Diphosphate + 1-(5-Phosphoribosyl)-ATP  (cytosol)
   Genes: WP_027788540.1

4. Phosphoribosyl-ATP pyrophosphatase (PRATPP), EC 3.6.1.31
   H2O + 1-(5-Phosphoribosyl)-ATP => H+ + Diphosphate + 1-(5-Phosphoribosyl)-AMP  (cytosol)
   Genes: BURCE16_RS01895

5. Phosphoribosyl-AMP cyclohydrolase (PRAMPC), EC 3.5.4.19
   H2O + 1-(5-Phosphoribosyl)-AMP => 1-(5-Phosphoribosyl)-5-[(5-phosphoribosylamino)methylideneamino]imidazole-4-carboxamide  (cytosol)
   Genes: WP_027788536.1

6. 1-(5-phosphoribosyl)-5-[(5-phosphoribosylamino)methylideneamino)imidazole-4-carboxamide isomerase (PRMICI), EC 5.3.1.16
   1-(5-Phosphoribosyl)-5-[(5-phosphoribosylamino)methylideneamino]imidazole-4-carboxamide <=> 5-[(5-phospho-1-deoxyribulos-1-ylamino)methylideneamino]-1-(5-phosphoribosyl)imidazole-4-carboxamide  (cytosol)
   Genes: hisA

7. Imidazole-glycerol-3-phosphate synthase (IG3PS), EC 4.1.3.-
   L-Glutamine + 5-[(5-phospho-1-deoxyribulos-1-ylamino)methylideneamino]-1-(5-phosphoribosyl)imidazole-4-carboxamide => 5-Amino-1-(5-Phospho-D-ribosyl)imidazole-4-carboxamide + D-erythro-1-(Imidazol-4-yl)glycerol 3-phosphate + L-Glutamate + H+  (cytosol)
   Genes: hisF and WP_027788537.1

8. Imidazoleglycerol-phosphate dehydratase (IGPDH), EC 4.2.1.19
   D-erythro-1-(Imidazol-4-yl)glycerol 3-phosphate => H2O + 3-(Imidazol-4-yl)-2-oxopropyl phosphate  (cytosol)
   Genes: hisB

9. Histidinol-phosphate transaminase (HSTPT), EC 2.6.1.9
   L-Glutamate + 3-(Imidazol-4-yl)-2-oxopropyl phosphate => 2-Oxoglutarate + L-Histidinol phosphate  (cytosol)
   Genes: WP_027789094.1 or WP_027792031.1

10. Histidinol-phosphatase (HISTP), EC 3.1.3.15
   H2O + L-Histidinol phosphate => L-Histidinol + Phosphate  (cytosol)
   Genes: WP_027789173.1

11. Histidinol dehydrogenase (HISTD), EC 1.1.1.23
   H2O + L-Histidinol + 2 NAD+ => 3 H+ + L-Histidine + 2 NADH  (cytosol)
   Genes: WP_027788539.1

12. Histidase r (HISDr), EC 4.3.1.3
   L-Histidine => Ammonium + Urocanate  (cytosol)
   Genes: WP_027786934.1 or WP_027791132.1 or WP_027792651.1

13. Urocanase (URCN), EC 4.2.1.49
   H2O + Urocanate => 4-Imidazolone-5-propanoate  (cytosol)
   Genes: WP_027786936.1

14. Imidazolonepropionase (IZPN), EC 3.5.2.7
   H2O + 4-Imidazolone-5-propanoate => H+ + N-Formimidoyl-L-glutamate  (cytosol)
   Genes: WP_027786938.1 or WP_057056494.1

15. Formimidoylglutamase (FGLU), EC 3.5.3.8
   H+ + H2O + N-Formimidoyl-L-glutamate => L-Glutamate + Formamide  (cytosol)

16. FORGLUIH, EC 3.5.3.13
   2 H+ + H2O + N-Formimidoyl-L-glutamate => Ammonia + N-Formyl-L-glutamate  (cytosol)
   Genes: WP_027786939.1

17. N-Formyl-L-glutamate amidohydrolase (NFORGLUAH), EC 3.5.1.68
   H2O + N-Formyl-L-glutamate => Formate + L-Glutamate + 2 H+  (cytosol)
   Genes: WP_027786940.1

Genes: WP_027787130.1, WP_027788540.1, WP_027786939.1, WP_027786934.1, WP_027791132.1, WP_027792651.1, WP_027788539.1, WP_027789173.1, WP_027789094.1, WP_027792031.1, hisF, WP_027788537.1, hisB, WP_027786938.1, WP_057056494.1, WP_027786940.1, WP_027788536.1, BURCE16_RS01895, hisA, BURCE16_RS15235, WP_027786936.1